One subsystem of 1298595.6 (emmamglass/ProbioticsAndWomensHealth), a genome-scale metabolic model of Veillonella rogosae JCM 15642: 11 reactions and 10 genes.
The model file names no subsystems; reactions are grouped by the subsystem or pathway that their identifiers have in BiGG, VMH, KEGG or MetaCyc, so a group may be only a fragment of its pathway.
Identifiers like azz:DEW08_08080 are KEGG genes, often of other species, which seem to stand in for this genome's matching genes.

1. (E)-4-hydroxy-3-methylbut-2-en-1-yl-diphosphate:oxidized ferredoxin, EC 1.17.7.1
   2-C-methyl-D-erythritol2-4-cyclodiphosphate + 2 Reducedferredoxin + 2 H+ <=> 1-Hydroxy-2-methyl-2-butenyl 4-diphosphate + 2 Oxidizedferredoxin + H2O  (cytosol)
   Genes: azz:DEW08_08080 or vpr:Vpar_0865

2. (E)-4-hydroxy-3-methylbut-2-en-1-yl diphosphate reductase, EC 1.17.1.2
   NADH + H+ + 1-Hydroxy-2-methyl-2-butenyl 4-diphosphate => DMAPP + H2O + NAD  (cytosol)
   Genes: piv:NCTC13079_00754 or tfr:BR63_04245

3. (2E,6E)-farnesyl diphosphate synthetase, EC 2.5.1.1
   Isopentenyldiphosphate + DMAPP => PPi + H+ + Geranyldiphosphate  (cytosol)
   Genes: vdn:NCTC11831_01025

4. (2E,6E)-farnesyl diphosphate synthase, EC 2.5.1.10
   Geranyldiphosphate + Isopentenyldiphosphate => PPi + H+ + Farnesyldiphosphate  (cytosol)
   Genes: vdn:NCTC11831_01025

5. (2E,6E)-Farnesyl-Diphosphate:Isopentenyl-Diphosphate Farnesyltranstransferase (Adding 5 Isopentenyl Units), EC 2.5.1.90
   Farnesyldiphosphate + 5 Isopentenyldiphosphate => Farnesylfarnesylgeraniol + 5 PPi + 5 H+  (cytosol)
   Genes: vpr:Vpar_1254

6. Trans,Trans-Farnesyl-Diphosphate:Isopentenyl-Diphosphate Farnesyltranstransferase, EC 2.5.1.29
   Isopentenyldiphosphate + Farnesyldiphosphate => Geranylgeranyl diphosphate + PPi + H+  (cytosol)
   Genes: vdn:NCTC11831_01025

7. (E)-4-hydroxy-3-methylbut-2-en-1-yl diphosphate reductase, EC 1.17.1.2
   NADPH + H+ + 1-Hydroxy-2-methyl-2-butenyl 4-diphosphate => Isopentenyldiphosphate + H2O + NADP  (cytosol)
   Genes: piv:NCTC13079_00754 or tfr:BR63_04245

8. Di-Trans,Poly-Cis-Decaprenyl-Diphosphate:Isopentenyl-Diphosphate, EC 2.5.1.31
   trans,trans,cis-Geranylgeranyl diphosphate + 7 Isopentenyldiphosphate => Bactoprenyl diphosphate + 7 PPi + 7 H+  (cytosol)
   Genes: vdn:NCTC11831_01084

9. 1-Deoxy-D-xylulose-5-phosphate isomeroreductase, EC 1.1.1.267
   2-C-methyl-D-erythritol4-phosphate + NADP <=> 1-deoxy-D-xylulose5-phosphate + NADPH + H+  (cytosol)
   Genes: vdn:NCTC11831_01082

10. 2-C-methyl-D-erythritol 2,4-cyclodiphosphate synthase, EC 4.6.1.12
   CMP + 2-C-methyl-D-erythritol2-4-cyclodiphosphate => 2-phospho-4--cytidine5-diphospho-2-C-methyl-D-erythritol  (cytosol)
   Genes: vdn:NCTC11831_00878

11. Cdp-Me Kinase, EC 2.7.1.148
   4--cytidine5-diphospho-2-C-methyl-D-erythritol + ATP <=> ADP + H+ + 2-phospho-4--cytidine5-diphospho-2-C-methyl-D-erythritol  (cytosol)
   Genes: vpr:Vpar_1547

Subsystem: Terpenoid backbone biosynthesis